ATLASmodel_new (apachecolab/GEM-Generation-Pipeline): Reactions with no subsystem (part 293 of 453)
Organism: an organism or community that the file does not name
133845 reactions.

83555. R80601
   dADP + Deoxyribonucleotide <=> Deoxyadenosine + Deoxynucleoside triphosphate

83556. R80602
   dADP + Thiamine <=> Thiamin diphosphate + Deoxyadenosine

83557. R80603
   dADP + Dolichol <=> Deoxyadenosine + Dolichyl diphosphate

83558. R80608
   dADP + 2,5-Diamino-6-(5-phospho-D-ribosylamino)pyrimidin-4(3H)-one <=> Deoxyadenosine + 2,5-Diaminopyrimidine nucleoside triphosphate

83559. R86126
   dGDP + 2,5-Diamino-6-(5-phospho-D-ribosylamino)pyrimidin-4(3H)-one <=> Deoxyguanosine + 2,5-Diaminopyrimidine nucleoside triphosphate

83560. R83246
   D-Ribulose + dGMP <=> Deoxyguanosine + L-Xylulose 1-phosphate

83561. R83514
   Pyridoxine + dGMP <=> Deoxyguanosine + Pyridoxine phosphate

83562. R83947
   Sphingosine + dGMP <=> Deoxyguanosine + Sphingosine 1-phosphate

83563. R84255
   D-Glucosamine + dGMP <=> Deoxyguanosine + D-Glucosamine 6-phosphate

83564. R84416
   Deoxyguanosine + 3-Dehydro-L-gulonate 6-phosphate <=> dGMP + 3-Dehydro-L-gulonate

83565. R84419
   Deoxyguanosine + (9S,10S)-10-Hydroxy-9-(phosphonooxy)octadecanoate <=> dGMP + (9R,10R)-Dihydroxyoctadecanoic acid

83566. R84427
   Deoxyguanosine + 2-O-(6-Phospho-alpha-mannosyl)-D-glycerate <=> dGMP + 2(alpha-D-Mannosyl)-D-glycerate

83567. R84428
   Deoxyguanosine + Bluensidine 6-phosphate <=> dGMP + Bluensidine

83568. R83223
   D-Ribulose + Bluensidine 6-phosphate <=> L-Xylulose 1-phosphate + Bluensidine

83569. R83448
   Pyridoxine + Bluensidine 6-phosphate <=> Pyridoxine phosphate + Bluensidine

83570. R83884
   Sphingosine + Bluensidine 6-phosphate <=> Sphingosine 1-phosphate + Bluensidine

83571. R84235
   D-Glucosamine + Bluensidine 6-phosphate <=> D-Glucosamine 6-phosphate + Bluensidine

83572. R84633
   Phosphatidylglycerol + Bluensidine 6-phosphate <=> Phosphatidylglycerophosphate + Bluensidine

83573. R84935
   all-trans-Undecaprenyl phosphate + Bluensidine 6-phosphate <=> di-trans,poly-cis-Undecaprenyl diphosphate + Bluensidine

83574. R85899
   dAMP + Bluensidine 6-phosphate <=> dADP + Bluensidine

83575. R86156
   dGDP + Bluensidine 6-phosphate <=> dGTP + Bluensidine

83576. R86442
   dGMP + Bluensidine 6-phosphate <=> dGDP + Bluensidine

83577. R86696
   dTDP + Bluensidine 6-phosphate <=> dTTP + Bluensidine

83578. R86980
   dTMP + Bluensidine 6-phosphate <=> dTDP + Bluensidine

83579. R87374
   dUMP + Bluensidine 6-phosphate <=> dUDP + Bluensidine

83580. R85959
   dAMP + dUDP <=> dATP + Deoxyuridine

83581. R80799
   dADP + Dihydroneopterin phosphate <=> dATP + 2-Amino-4-hydroxy-6-(D-erythro-1,2,3-trihydroxypropyl)-7,8-dihydropteridine

83582. R80800
   dADP + Coenzyme B <=> dATP + 7-Mercaptoheptanoylthreonine

83583. R80802
   dADP + 1-Phosphatidyl-D-myo-inositol 4,5-bisphosphate <=> dATP + 1-Phosphatidyl-1D-myo-inositol 3-phosphate

83584. R80803
   dADP + 2-(alpha-D-Galactosyl)-sn-glycerol 3-phosphate <=> dATP + 2-(beta-D-Glucosyl)-sn-glycerol

83585. R80804
   dADP + 3'-Deoxydihydrostreptomycin 6,3''-bis-phosphate <=> dATP + 3'-Deoxydihydrostreptomycin 6-phosphate

83586. R79120
   Ethanolamine + 3'-Deoxydihydrostreptomycin 6,3''-bis-phosphate <=> Ethanolamine phosphate + 3'-Deoxydihydrostreptomycin 6-phosphate

83587. R79126
   Ethanolamine + 3'-Deoxydihydrostreptomycin 3'alpha,6-bisphosphate <=> Ethanolamine phosphate + 3'-Deoxydihydrostreptomycin 6-phosphate

83588. R79470
   N-Acylsphingosine + 3'-Deoxydihydrostreptomycin 6,3''-bis-phosphate <=> 3'-Deoxydihydrostreptomycin 6-phosphate + Ceramide 1-phosphate

83589. R79480
   N-Acylsphingosine + 3'-Deoxydihydrostreptomycin 3'alpha,6-bisphosphate <=> 3'-Deoxydihydrostreptomycin 6-phosphate + Ceramide 1-phosphate

83590. R80087
   D-Ribulose 5-phosphate + 3'-Deoxydihydrostreptomycin 6-phosphate <=> 3'-Deoxydihydrostreptomycin 3'alpha,6-bisphosphate + Ribulose

83591. R80549
   2-Dehydro-3-deoxy-D-gluconate + 3'-Deoxydihydrostreptomycin 3'alpha,6-bisphosphate <=> 3'-Deoxydihydrostreptomycin 6-phosphate + 2-Dehydro-3-deoxy-6-phospho-D-galactonate

83592. R80810
   dADP + 3'-Deoxydihydrostreptomycin 3'alpha,6-bisphosphate <=> dATP + 3'-Deoxydihydrostreptomycin 6-phosphate

83593. R80882
   Adenosine + 3'-Deoxydihydrostreptomycin 6-phosphate <=> AMP + 3'-Deoxydihydrostreptomycin

83594. R79472
   N-Acylsphingosine + 3'-Deoxydihydrostreptomycin 3''-phosphate <=> Ceramide 1-phosphate + 3'-Deoxydihydrostreptomycin

83595. R79360
   N-Acylsphingosine + Dihydrostreptomycin 6,3''-bis-phosphate <=> Ceramide 1-phosphate + Dihydrostreptomycin 3''-phosphate

83596. R79361
   N-Acylsphingosine + N-Acetyl-D-glucosamine 1,6-bisphosphate <=> N-Acetyl-D-glucosamine 6-phosphate + Ceramide 1-phosphate

83597. R79362
   N-Acylsphingosine + N-Acetyl-D-glucosamine 1,6-bisphosphate <=> Ceramide 1-phosphate + N-Acetyl-D-glucosamine 1-phosphate

83598. R79367
   N-Acylsphingosine + L-Fucose 1-phosphate <=> L-Rhamnose + Ceramide 1-phosphate

83599. R79369
   N-Acylsphingosine + Uridine 2'-phosphate <=> Uridine + Ceramide 1-phosphate

83600. R79370
   N-Acylsphingosine + 1-(5-Phosphoribosyl)imidazole-4-acetate <=> Ceramide 1-phosphate + (1-Ribosylimidazole)-4-acetate

83601. R79374
   N-Acylsphingosine + ADPribose 2'-phosphate <=> ADP-ribose + Ceramide 1-phosphate

83602. R79380
   N-Acylsphingosine + N-Glycolyl-D-mannosamine 6-phosphate <=> Ceramide 1-phosphate + N-Glycolyl-D-glucosamine

83603. R79381
   N-Acylsphingosine + Cytidine 2'-phosphate <=> Cytidine + Ceramide 1-phosphate

83604. R79394
   N-Acylsphingosine + Shikimate 3-phosphate <=> Shikimate + Ceramide 1-phosphate

83605. R79396
   N-Acylsphingosine + (6S)-6beta-Hydroxy-1,4,5,6-tetrahydronicotinamide-adenine dinucleotide phosphate <=> Ceramide 1-phosphate + (6S)-6beta-Hydroxy-1,4,5,6-tetrahydronicotinamide-adenine dinucleotide

83606. R79398
   N-Acylsphingosine + 2,3,2'3'-Tetrakis(3-hydroxytetradecanoyl)-D-glucosaminyl-1,6-beta-D-glucosamine 1,4'-bisphosphate <=> Ceramide 1-phosphate + Lipid A disaccharide

83607. R79412
   N-Acylsphingosine + Nucleoside 2'-phosphate <=> Nucleoside + Ceramide 1-phosphate

83608. R79414
   N-Acylsphingosine + 3'-Phosphopolynucleotide <=> tRNA + Ceramide 1-phosphate

83609. R79416
   N-Acylsphingosine + D-Erythritol 4-phosphate <=> Erythritol + Ceramide 1-phosphate

83610. R79417
   N-Acylsphingosine + Deoxy-5-methylcytidylate <=> Ceramide 1-phosphate + 5-Methyl-2'-deoxycytidine

83611. R79418
   N-Acylsphingosine + Pyrimidine 5'-nucleotide <=> Ceramide 1-phosphate + Pyrimidine nucleoside

83612. R79424
   N-Acylsphingosine + Streptomycin 3''-phosphate <=> Streptomycin + Ceramide 1-phosphate

83613. R79430
   N-Acylsphingosine + 6-Phospho-beta-D-galactoside <=> beta-D-Galactoside + Ceramide 1-phosphate

83614. R79431
   N-Acylsphingosine + Adenosine 2',5'-bisphosphate <=> AMP + Ceramide 1-phosphate

83615. R79432
   N-Acylsphingosine + Adenosine 2',5'-bisphosphate <=> Adenosine 2'-phosphate + Ceramide 1-phosphate

83616. R79434
   N-Acylsphingosine + 5-Fluorodeoxyuridine monophosphate <=> Ceramide 1-phosphate + 5-Fluorodeoxyuridine

83617. R79436
   N-Acylsphingosine + N-Acetyl-D-glucosamine 1-phosphate <=> N-Acetyl-D-glucosamine + Ceramide 1-phosphate

83618. R75862
   N-Acetyl-D-glucosamine + 3'-Phosphoadenylylselenate <=> N-Acetyl-D-glucosamine 6-phosphate + Adenylylselenate

83619. R75863
   N-Acetyl-D-glucosamine + 3'-CMP <=> N-Acetyl-D-glucosamine 6-phosphate + Cytidine

83620. R75864
   N-Acetyl-D-glucosamine + N-Acetyl-O-demethylpuromycin-5'-phosphate <=> N-Acetyl-D-glucosamine 6-phosphate + N-Acetyl-O-demethylpuromycin

83621. R75865
   N-Acetyl-D-glucosamine + Phosphatidylinositol-3,4,5-trisphosphate <=> N-Acetyl-D-glucosamine 6-phosphate + 1-Phosphatidyl-D-myo-inositol 4,5-bisphosphate

83622. R75866
   N-Acetyl-D-glucosamine + Phosphatidylinositol-3,4,5-trisphosphate <=> N-Acetyl-D-glucosamine 6-phosphate + 1-Phosphatidyl-1D-myo-inositol 3,5-bisphosphate

83623. R75870
   N-Acetyl-D-glucosamine + O-Phospho-4-hydroxy-L-threonine <=> N-Acetyl-D-glucosamine 6-phosphate + 4-Hydroxy-L-threonine

83624. R75871
   N-Acetyl-D-glucosamine + Arbutin 6-phosphate <=> N-Acetyl-D-glucosamine 6-phosphate + Arbutin

83625. R75875
   N-Acetyl-D-glucosamine + 2-Deoxy-D-glucose 6-phosphate <=> N-Acetyl-D-glucosamine 6-phosphate + 2-Deoxy-D-glucose

83626. R75876
   N-Acetyl-D-glucosamine + 2-Deoxy-5-keto-D-gluconic acid 6-phosphate <=> N-Acetyl-D-glucosamine 6-phosphate + 2-Deoxy-5-keto-D-gluconic acid

83627. R75877
   N-Acetyl-D-glucosamine + Adenosyl cobinamide phosphate <=> N-Acetyl-D-glucosamine 6-phosphate + Adenosyl cobinamide

83628. R75879
   N-Acetyl-D-glucosamine + Clitidine 5'-phosphate <=> N-Acetyl-D-glucosamine 6-phosphate + Clitidine

83629. R76332
   GMP + Clitidine 5'-phosphate <=> GDP + Clitidine

83630. R76570
   Glycolate + Clitidine 5'-phosphate <=> 2-Phosphoglycolate + Clitidine

83631. R77001
   Diacylglycerol + Clitidine 5'-phosphate <=> Phosphatidate + Clitidine

83632. R77238
   Hydroxypyruvate + Clitidine 5'-phosphate <=> 3-Phosphonooxypyruvate + Clitidine

83633. R77267
   5'-Phosphomononucleotide + Clitidine <=> Nucleoside + Clitidine 5'-phosphate

83634. R77687
   5'-Phosphomononucleotide + Clitidine 5'-phosphate <=> NDP + Clitidine

83635. R78839
   Cellobiose + Clitidine 5'-phosphate <=> Maltose 6'-phosphate + Clitidine

83636. R79152
   Ethanolamine + Clitidine 5'-phosphate <=> Ethanolamine phosphate + Clitidine

83637. R79545
   N-Acylsphingosine + Clitidine 5'-phosphate <=> Ceramide 1-phosphate + Clitidine

83638. R80569
   2-Dehydro-3-deoxy-D-gluconate + Clitidine 5'-phosphate <=> 2-Dehydro-3-deoxy-6-phospho-D-galactonate + Clitidine

83639. R80544
   2-Dehydro-3-deoxy-D-gluconate + 3'-Deoxydihydrostreptomycin 6,3''-bis-phosphate <=> 2-Dehydro-3-deoxy-6-phospho-D-galactonate + 3'-Deoxydihydrostreptomycin 3''-phosphate

83640. R80545
   2-Dehydro-3-deoxy-D-gluconate + 3'-Deoxydihydrostreptomycin 3''-phosphate <=> 2-Dehydro-3-deoxy-6-phospho-D-galactonate + 3'-Deoxydihydrostreptomycin

83641. R80547
   2-Dehydro-3-deoxy-D-gluconate + 1-(5'-Phosphoribosyl)-5-amino-4-imidazolecarboxamide <=> 2-Dehydro-3-deoxy-6-phospho-D-galactonate + Acadesine

83642. R80548
   2-Dehydro-3-deoxy-D-gluconate + alpha-D-Galactosyl-(1,1')-sn-glycerol 3-phosphate <=> 2-Dehydro-3-deoxy-6-phospho-D-galactonate + 3-beta-D-Galactosyl-sn-glycerol

83643. R80550
   2-Dehydro-3-deoxy-D-gluconate + N1-(5-Phospho-alpha-D-ribosyl)-5,6-dimethylbenzimidazole <=> 2-Dehydro-3-deoxy-6-phospho-D-galactonate + alpha-Ribazole

83644. R80552
   2-Dehydro-3-deoxy-D-gluconate + 2-Acyl-1-alkyl-sn-glycero-3-phosphate <=> 2-Dehydro-3-deoxy-6-phospho-D-galactonate + 1-Alkyl-2-acylglycerol

83645. R80553
   2-Dehydro-3-deoxy-D-gluconate + Purine mononucleotide <=> 2-Dehydro-3-deoxy-6-phospho-D-galactonate + Nebularine

83646. R80554
   2-Dehydro-3-deoxy-D-gluconate + Sphingosine 1-phosphate <=> Sphingosine + 2-Dehydro-3-deoxy-6-phospho-D-galactonate

83647. R80555
   2-Dehydro-3-deoxy-D-gluconate + N-Acetylneuraminate 9-phosphate <=> N-Acetylneuraminate + 2-Dehydro-3-deoxy-6-phospho-D-galactonate

83648. R80556
   2-Dehydro-3-deoxy-D-gluconate + 3'-Phosphoadenylylselenate <=> 2-Dehydro-3-deoxy-6-phospho-D-galactonate + Adenylylselenate

83649. R80557
   2-Dehydro-3-deoxy-D-gluconate + 3'-CMP <=> Cytidine + 2-Dehydro-3-deoxy-6-phospho-D-galactonate

83650. R80558
   2-Dehydro-3-deoxy-D-gluconate + N-Acetyl-O-demethylpuromycin-5'-phosphate <=> 2-Dehydro-3-deoxy-6-phospho-D-galactonate + N-Acetyl-O-demethylpuromycin

83651. R80559
   2-Dehydro-3-deoxy-D-gluconate + Phosphatidylinositol-3,4,5-trisphosphate <=> 2-Dehydro-3-deoxy-6-phospho-D-galactonate + 1-Phosphatidyl-D-myo-inositol 4,5-bisphosphate

83652. R80560
   2-Dehydro-3-deoxy-D-gluconate + Phosphatidylinositol-3,4,5-trisphosphate <=> 2-Dehydro-3-deoxy-6-phospho-D-galactonate + 1-Phosphatidyl-1D-myo-inositol 3,5-bisphosphate

83653. R80561
   2-Dehydro-3-deoxy-D-gluconate + O-Phospho-4-hydroxy-L-threonine <=> 2-Dehydro-3-deoxy-6-phospho-D-galactonate + 4-Hydroxy-L-threonine

83654. R80562
   2-Dehydro-3-deoxy-D-gluconate + Arbutin 6-phosphate <=> 2-Dehydro-3-deoxy-6-phospho-D-galactonate + Arbutin

83655. R80563
   2-Dehydro-3-deoxy-D-gluconate + Salicin 6-phosphate <=> 2-Dehydro-3-deoxy-6-phospho-D-galactonate + Salicin

83656. R80564
   2-Dehydro-3-deoxy-D-gluconate + Guanosine 3'-phosphate <=> Guanosine + 2-Dehydro-3-deoxy-6-phospho-D-galactonate

83657. R80565
   2-Dehydro-3-deoxy-D-gluconate + 2'-Deoxyinosine 5'-phosphate <=> 2-Dehydro-3-deoxy-6-phospho-D-galactonate + Deoxyinosine

83658. R80566
   2-Dehydro-3-deoxy-D-gluconate + 2-Deoxy-D-glucose 6-phosphate <=> 2-Deoxy-D-glucose + 2-Dehydro-3-deoxy-6-phospho-D-galactonate

83659. R80567
   2-Dehydro-3-deoxy-D-gluconate + 2-Deoxy-5-keto-D-gluconic acid 6-phosphate <=> 2-Dehydro-3-deoxy-6-phospho-D-galactonate + 2-Deoxy-5-keto-D-gluconic acid

83660. R80568
   2-Dehydro-3-deoxy-D-gluconate + Adenosyl cobinamide phosphate <=> 2-Dehydro-3-deoxy-6-phospho-D-galactonate + Adenosyl cobinamide

83661. R80570
   2-Dehydro-3-deoxy-D-gluconate + 1-Deoxy-D-xylulose 5-phosphate <=> 2-Dehydro-3-deoxy-6-phospho-D-galactonate + 1-Deoxy-D-xylulose

83662. R80571
   2-Dehydro-3-deoxy-D-gluconate + Clindamycin phosphate <=> 2-Dehydro-3-deoxy-6-phospho-D-galactonate + Clindamycin

83663. R80572
   2-Dehydro-3-deoxy-D-gluconate + Kanosamine 6-phosphate <=> 2-Dehydro-3-deoxy-6-phospho-D-galactonate + Kanosamine

83664. R80573
   2-Dehydro-3-deoxy-D-gluconate + N1-Amidinostreptamine 6-phosphate <=> 2-Dehydro-3-deoxy-6-phospho-D-galactonate + 1D-1-Guanidino-3-amino-1,3-dideoxy-scyllo-inositol

83665. R80574
   2-Dehydro-3-deoxy-D-gluconate + D-glycero-beta-D-manno-Heptose 1,7-bisphosphate <=> 2-Dehydro-3-deoxy-6-phospho-D-galactonate + D-glycero-beta-D-manno-Heptose 7-phosphate

83666. R80575
   2-Dehydro-3-deoxy-D-gluconate + D-glycero-beta-D-manno-Heptose 1,7-bisphosphate <=> 2-Dehydro-3-deoxy-6-phospho-D-galactonate + D-glycero-beta-D-manno-Heptose 1-phosphate

83667. R80576
   2-Dehydro-3-deoxy-D-gluconate + 2-(alpha-D-Mannosyl)-3-phosphoglycerate <=> 2-Dehydro-3-deoxy-6-phospho-D-galactonate + 2(alpha-D-Mannosyl)-D-glycerate

83668. R80577
   2-Dehydro-3-deoxy-D-gluconate + 1-Phosphatidyl-1D-myo-inositol 3,5-bisphosphate <=> 2-Dehydro-3-deoxy-6-phospho-D-galactonate + 1-Phosphatidyl-1D-myo-inositol 3-phosphate

83669. R80578
   2-Dehydro-3-deoxy-D-gluconate + 1-(1-Alkenyl)-sn-glycero-3-phosphate <=> 2-Dehydro-3-deoxy-6-phospho-D-galactonate + 1-(1-Alkenyl)-sn-glycerol

83670. R80579
   2-Dehydro-3-deoxy-D-gluconate + 2-Acyl-1-(1-alkenyl)-sn-glycero-3-phosphate <=> 2-Dehydro-3-deoxy-6-phospho-D-galactonate + 1-Alkenyl-2-acylglycerol

83671. R80580
   2-Dehydro-3-deoxy-D-gluconate + L-Threonine O-3-phosphate <=> L-Threonine + 2-Dehydro-3-deoxy-6-phospho-D-galactonate

83672. R80581
   2-Dehydro-3-deoxy-D-gluconate + Nicotinic acid adenine dinucleotide phosphate <=> Deamino-NAD+ + 2-Dehydro-3-deoxy-6-phospho-D-galactonate

83673. R81469
   dCMP + 2-Dehydro-3-deoxy-6-phospho-D-galactonate <=> 2-Dehydro-3-deoxy-D-gluconate + dCDP

83674. R81687
   L-Sorbose + 2-Dehydro-3-deoxy-6-phospho-D-galactonate <=> 2-Dehydro-3-deoxy-D-gluconate + Fructose 1-phosphate(pyranose)

83675. R81898
   Pyridoxal + 2-Dehydro-3-deoxy-6-phospho-D-galactonate <=> Pyridoxal phosphate + 2-Dehydro-3-deoxy-D-gluconate

83676. R81875
   Pyridoxal + L-Fuculose 1-phosphate <=> Pyridoxal phosphate + L-Rhamnulose

83677. R81876
   Pyridoxal + L-Histidinol phosphate <=> Pyridoxal phosphate + L-Histidinol

83678. R81877
   Pyridoxal + O-Phospho-L-homoserine <=> Pyridoxal phosphate + L-Homoserine

83679. R81878
   Pyridoxal + D-Arabinose 5-phosphate <=> Pyridoxal phosphate + L-Arabinose

83680. R81879
   Pyridoxal + Sphinganine 1-phosphate <=> Pyridoxal phosphate + Sphinganine

83681. R81880
   Pyridoxal + Streptidine 6-phosphate <=> Pyridoxal phosphate + Streptidine

83682. R81881
   Pyridoxal + Streptomycin 6-phosphate <=> Pyridoxal phosphate + Streptomycin

83683. R81883
   Pyridoxal + D-Ribose 1,5-bisphosphate <=> Pyridoxal phosphate + alpha-D-Ribose 1-phosphate

83684. R81884
   Pyridoxal + 1-Guanidino-1-deoxy-scyllo-inositol 4-phosphate <=> Pyridoxal phosphate + 1-Guanidino-1-deoxy-scyllo-inositol

83685. R81886
   Pyridoxal + Dihydrostreptomycin 6-phosphate <=> Pyridoxal phosphate + Dihydrostreptomycin

83686. R81887
   Pyridoxal + alpha-D-Glucose 1,6-bisphosphate <=> Pyridoxal phosphate + D-Glucose 6-phosphate

83687. R81889
   Pyridoxal + O-Phospho-L-serine <=> Pyridoxal phosphate + L-Serine

83688. R81890
   Pyridoxal + 2,3-Bisphospho-D-glycerate <=> Pyridoxal phosphate + 3-Phospho-D-glycerate

83689. R81891
   Pyridoxal + 2,3-Bisphospho-D-glycerate <=> Pyridoxal phosphate + 2-Phospho-D-glycerate

83690. R81895
   Pyridoxal + 1D-myo-Inositol 1,3,4,5,6-pentakisphosphate <=> Pyridoxal phosphate + 1D-myo-Inositol 1,3,4,5-tetrakisphosphate

83691. R81466
   dCMP + 1D-myo-Inositol 1,3,4,5,6-pentakisphosphate <=> dCDP + 1D-myo-Inositol 1,3,4,5-tetrakisphosphate

83692. R81684
   L-Sorbose + 1D-myo-Inositol 1,3,4,5,6-pentakisphosphate <=> 1D-myo-Inositol 1,3,4,5-tetrakisphosphate + Fructose 1-phosphate(pyranose)

83693. R82237
   Riboflavin + 1D-myo-Inositol 1,3,4,5,6-pentakisphosphate <=> FMN + 1D-myo-Inositol 1,3,4,5-tetrakisphosphate

83694. R82370
   D-Gluconic acid + 1D-myo-Inositol 1,3,4,5,6-pentakisphosphate <=> 6-Phospho-D-gluconate + 1D-myo-Inositol 1,3,4,5-tetrakisphosphate

83695. R82389
   D-Gluconic acid + 1D-myo-Inositol 1,3,4,5-tetrakisphosphate <=> 6-Phospho-D-gluconate + 1D-myo-Inositol 1,3,4-trisphosphate

83696. R82250
   Riboflavin + 1D-myo-Inositol 1,3,4-trisphosphate <=> FMN + D-myo-Inositol 3,4-bisphosphate

83697. R82394
   D-Gluconic acid + 1D-myo-Inositol 1,3,4-trisphosphate <=> 6-Phospho-D-gluconate + D-myo-Inositol 3,4-bisphosphate

83698. R82541
   D-Glycerate + 1D-myo-Inositol 1,3,4-trisphosphate <=> 3-Phospho-D-glycerate + D-myo-Inositol 3,4-bisphosphate

83699. R79726
   3-Phospho-D-glycerate + Deoxy-5-methylcytidylate <=> D-Glycerate + 5-Methyldeoxycytidine diphosphate

83700. R79727
   3-Phospho-D-glycerate + 5-Methyl-2'-deoxycytidine <=> D-Glycerate + Deoxy-5-methylcytidylate

83701. R79729
   3-Phospho-D-glycerate + Deoxynucleoside diphosphate <=> D-Glycerate + Deoxynucleoside triphosphate

83702. R79730
   D-Glycerate + S-Methyl-3-phospho-1-thio-D-glycerate <=> 3-Phospho-D-glycerate + S-Methyl-1-thio-D-glycerate

83703. R79731
   3-Phospho-D-glycerate + 1-Alkyl-2-acetyl-sn-glycerol <=> D-Glycerate + 2-Acetyl-1-alkyl-sn-glycero-3-phosphate

83704. R77406
   5'-Phosphomononucleotide + 1-Alkyl-2-acetyl-sn-glycerol <=> Nucleoside + 2-Acetyl-1-alkyl-sn-glycero-3-phosphate

83705. R77569
   5'-Phosphomononucleotide + 2-Acetyl-1-alkyl-sn-glycero-3-phosphate <=> NDP + 1-Alkyl-2-acetyl-sn-glycerol

83706. R78017
   3'-Phosphooligonucleotide + 1-Alkyl-2-acetyl-sn-glycerol <=> 2-Acetyl-1-alkyl-sn-glycero-3-phosphate + 3'-Phosphopolynucleotide

83707. R78018
   3'-Phosphooligonucleotide + 1-Alkyl-2-acetyl-sn-glycerol <=> RNA + 2-Acetyl-1-alkyl-sn-glycero-3-phosphate

83708. R79025
   Ethanolamine + 2-Acetyl-1-alkyl-sn-glycero-3-phosphate <=> Ethanolamine phosphate + 1-Alkyl-2-acetyl-sn-glycerol

83709. R79460
   N-Acylsphingosine + 2-Acetyl-1-alkyl-sn-glycero-3-phosphocholine <=> Sphingomyelin + 1-Alkyl-2-acetyl-sn-glycerol

83710. R80128
   D-Ribulose 5-phosphate + 1-Alkyl-2-acetyl-sn-glycerol <=> 2-Acetyl-1-alkyl-sn-glycero-3-phosphate + Ribulose

83711. R81065
   Thymidine + 2-Acetyl-1-alkyl-sn-glycero-3-phosphate <=> dTMP + 1-Alkyl-2-acetyl-sn-glycerol

83712. R81330
   dCMP + 1-Alkyl-2-acetyl-sn-glycerol <=> Deoxycytidine + 2-Acetyl-1-alkyl-sn-glycero-3-phosphate

83713. R81484
   dCMP + 2-Acetyl-1-alkyl-sn-glycero-3-phosphate <=> dCDP + 1-Alkyl-2-acetyl-sn-glycerol

83714. R81702
   L-Sorbose + 2-Acetyl-1-alkyl-sn-glycero-3-phosphate <=> 1-Alkyl-2-acetyl-sn-glycerol + Fructose 1-phosphate(pyranose)

83715. R81913
   Pyridoxal + 2-Acetyl-1-alkyl-sn-glycero-3-phosphate <=> Pyridoxal phosphate + 1-Alkyl-2-acetyl-sn-glycerol

83716. R81896
   Pyridoxal + 1D-myo-Inositol 1,3,4,5,6-pentakisphosphate <=> Pyridoxal phosphate + 1D-myo-Inositol 1,3,4,6-tetrakisphosphate

83717. R81897
   Pyridoxal + 1D-myo-Inositol 1,3,4,5,6-pentakisphosphate <=> Pyridoxal phosphate + 1D-myo-Inositol 3,4,5,6-tetrakisphosphate

83718. R81899
   Pyridoxal + Nicotinamide D-ribonucleotide <=> Pyridoxal phosphate + Nicotinamide-beta-riboside

83719. R81900
   Pyridoxal + Myosin heavy-chain phosphate <=> Pyridoxal phosphate + Myosin heavy chain

83720. R81902
   Pyridoxal + Adenosine 2'-phosphate <=> Pyridoxal phosphate + Adenosine

83721. R81903
   Pyridoxal + Phytic acid <=> Pyridoxal phosphate + 1D-myo-Inositol 1,3,4,5,6-pentakisphosphate

83722. R80879
   Adenosine + Phytic acid <=> AMP + 1D-myo-Inositol 1,3,4,5,6-pentakisphosphate

83723. R80947
   Adenosine + 1-Diphosinositol pentakisphosphate <=> ADP + 1D-myo-Inositol 1,3,4,5,6-pentakisphosphate

83724. R81042
   Thymidine + 1D-myo-Inositol 1,3,4,5,6-pentakisphosphate <=> dTMP + 1D-myo-Inositol 1,3,4,6-tetrakisphosphate

83725. R81467
   dCMP + 1D-myo-Inositol 1,3,4,5,6-pentakisphosphate <=> dCDP + 1D-myo-Inositol 1,3,4,6-tetrakisphosphate

83726. R81685
   L-Sorbose + 1D-myo-Inositol 1,3,4,5,6-pentakisphosphate <=> 1D-myo-Inositol 1,3,4,6-tetrakisphosphate + Fructose 1-phosphate(pyranose)

83727. R82238
   Riboflavin + 1D-myo-Inositol 1,3,4,5,6-pentakisphosphate <=> FMN + 1D-myo-Inositol 1,3,4,6-tetrakisphosphate

83728. R82286
   Riboflavin + 1D-myo-Inositol 1,3,4,6-tetrakisphosphate <=> FMN + 1D-myo-Inositol 1,3,4-trisphosphate

83729. R82375
   D-Gluconic acid + 1D-myo-Inositol 3,4,5,6-tetrakisphosphate <=> 6-Phospho-D-gluconate + 1D-myo-Inositol 1,3,4-trisphosphate

83730. R82455
   D-Gluconic acid + 1D-myo-Inositol 1,3,4,6-tetrakisphosphate <=> 6-Phospho-D-gluconate + 1D-myo-Inositol 1,3,4-trisphosphate

83731. R82531
   D-Glycerate + 1D-myo-Inositol 3,4,5,6-tetrakisphosphate <=> 3-Phospho-D-glycerate + 1D-myo-Inositol 1,3,4-trisphosphate

83732. R82538
   D-Glycerate + 1D-myo-Inositol 1,3,4,5-tetrakisphosphate <=> 3-Phospho-D-glycerate + 1D-myo-Inositol 1,3,4-trisphosphate

83733. R82579
   D-Glycerate + 1D-myo-Inositol 1,3,4,6-tetrakisphosphate <=> 3-Phospho-D-glycerate + 1D-myo-Inositol 1,3,4-trisphosphate

83734. R82667
   L-Homoserine + 1D-myo-Inositol 3,4,5,6-tetrakisphosphate <=> O-Phospho-L-homoserine + 1D-myo-Inositol 1,3,4-trisphosphate

83735. R82681
   L-Homoserine + 1D-myo-Inositol 1,3,4,5-tetrakisphosphate <=> O-Phospho-L-homoserine + 1D-myo-Inositol 1,3,4-trisphosphate

83736. R82685
   L-Homoserine + 1D-myo-Inositol 1,3,4-trisphosphate <=> O-Phospho-L-homoserine + D-myo-Inositol 1,3-bisphosphate

83737. R82884
   N-Acetylneuraminate + 1D-myo-Inositol 1,3,4-trisphosphate <=> D-myo-Inositol 1,3-bisphosphate + N-Acetylneuraminate 9-phosphate

83738. R83039
   Inosine + 1D-myo-Inositol 1,3,4-trisphosphate <=> IMP + D-myo-Inositol 1,3-bisphosphate

83739. R83035
   Inosine + Deoxynucleoside 3'-phosphate <=> IMP + Deoxynucleoside

83740. R83036
   Inosine + 3'-Deoxydihydrostreptomycin 6-phosphate <=> IMP + 3'-Deoxydihydrostreptomycin

83741. R83037
   Inosine + 1D-myo-Inositol 1,3,4,5-tetrakisphosphate <=> IMP + 1D-myo-Inositol 1,3,4-trisphosphate

83742. R82686
   L-Homoserine + 1D-myo-Inositol 1,3,4-trisphosphate <=> O-Phospho-L-homoserine + D-myo-Inositol 3,4-bisphosphate

83743. R82885
   N-Acetylneuraminate + 1D-myo-Inositol 1,3,4-trisphosphate <=> D-myo-Inositol 3,4-bisphosphate + N-Acetylneuraminate 9-phosphate

83744. R83040
   Inosine + 1D-myo-Inositol 1,3,4-trisphosphate <=> IMP + D-myo-Inositol 3,4-bisphosphate

83745. R83042
   Inosine + 3'-Ribonucleotide <=> IMP + Nucleoside

83746. R83043
   Inosine + Dihydrostreptomycin 6,3''-bis-phosphate <=> IMP + Dihydrostreptomycin 6-phosphate

83747. R80866
   Adenosine + Dihydrostreptomycin 6-phosphate <=> AMP + Dihydrostreptomycin

83748. R77648
   5'-Phosphomononucleotide + Dihydrostreptomycin 3''-phosphate <=> NDP + Dihydrostreptomycin

83749. R77528
   5'-Phosphomononucleotide + 1-Guanidino-1-deoxy-scyllo-inositol 4-phosphate <=> NDP + 1-Guanidino-1-deoxy-scyllo-inositol

83750. R80862
   Adenosine + 1-Guanidino-1-deoxy-scyllo-inositol 4-phosphate <=> AMP + 1-Guanidino-1-deoxy-scyllo-inositol

83751. R81023
   Thymidine + 1-Guanidino-1-deoxy-scyllo-inositol 4-phosphate <=> dTMP + 1-Guanidino-1-deoxy-scyllo-inositol

83752. R81451
   dCMP + 1-Guanidino-1-deoxy-scyllo-inositol 4-phosphate <=> dCDP + 1-Guanidino-1-deoxy-scyllo-inositol

83753. R81673
   L-Sorbose + 1-Guanidino-1-deoxy-scyllo-inositol 4-phosphate <=> 1-Guanidino-1-deoxy-scyllo-inositol + Fructose 1-phosphate(pyranose)

83754. R82228
   Riboflavin + 1-Guanidino-1-deoxy-scyllo-inositol 4-phosphate <=> FMN + 1-Guanidino-1-deoxy-scyllo-inositol

83755. R82361
   D-Gluconic acid + 1-Guanidino-1-deoxy-scyllo-inositol 4-phosphate <=> 6-Phospho-D-gluconate + 1-Guanidino-1-deoxy-scyllo-inositol

83756. R82333
   D-Gluconic acid + (4S)-4-Hydroxy-5-phosphonooxypentane-2,3-dione <=> 6-Phospho-D-gluconate + (4S)-4,5-Dihydroxypentan-2,3-dione

83757. R82336
   D-Gluconic acid + D-Glucosamine 6-phosphate <=> D-Glucosamine + 6-Phospho-D-gluconate

83758. R81967
   Pyridoxal + D-Galactosamine 1-phosphate <=> Pyridoxal phosphate + D-Glucosamine

83759. R81905
   Pyridoxal + Xanthosine 5'-phosphate <=> Pyridoxal phosphate + Xanthosine

83760. R80103
   D-Ribulose 5-phosphate + Xanthosine <=> Xanthosine 5'-phosphate + Ribulose

83761. R80037
   D-Ribulose 5-phosphate + Thiamin monophosphate <=> Thiamin diphosphate + Ribulose

83762. R80039
   D-Ribulose 5-phosphate + O-Alkylglycerone <=> O-Alkylglycerone phosphate + Ribulose

83763. R81115
   Thymidine + O-Alkylglycerone phosphate <=> dTMP + O-Alkylglycerone

83764. R81246
   dCMP + O-Alkylglycerone <=> Deoxycytidine + O-Alkylglycerone phosphate

83765. R81537
   dCMP + O-Alkylglycerone phosphate <=> dCDP + O-Alkylglycerone

83766. R81753
   L-Sorbose + O-Alkylglycerone phosphate <=> O-Alkylglycerone + Fructose 1-phosphate(pyranose)

83767. R81964
   Pyridoxal + O-Alkylglycerone phosphate <=> Pyridoxal phosphate + O-Alkylglycerone

83768. R81906
   Pyridoxal + beta-D-Fructose 2,6-bisphosphate <=> Pyridoxal phosphate + beta-D-Fructose 2-phosphate

83769. R81908
   Pyridoxal + Deoxynucleoside 3'-phosphate <=> Pyridoxal phosphate + Deoxynucleoside

83770. R81909
   Pyridoxal + 1-Acyl-sn-glycerol 3-phosphate <=> Pyridoxal phosphate + 1-Acylglycerol

83771. R81059
   Thymidine + 1-Acyl-sn-glycerol 3-phosphate <=> dTMP + 1-Acylglycerol

83772. R81277
   dCMP + 1-Acylglycerol <=> 1-Acyl-sn-glycerol 3-phosphate + Deoxycytidine

83773. R81480
   dCMP + 1-Acyl-sn-glycerol 3-phosphate <=> dCDP + 1-Acylglycerol

83774. R81698
   L-Sorbose + 1-Acyl-sn-glycerol 3-phosphate <=> 1-Acylglycerol + Fructose 1-phosphate(pyranose)

83775. R82383
   D-Gluconic acid + 1-Acyl-sn-glycerol 3-phosphate <=> 6-Phospho-D-gluconate + 1-Acylglycerol

83776. R82675
   L-Homoserine + 1-Acyl-sn-glycerol 3-phosphate <=> O-Phospho-L-homoserine + 1-Acylglycerol

83777. R82874
   N-Acetylneuraminate + 1-Acyl-sn-glycerol 3-phosphate <=> 1-Acylglycerol + N-Acetylneuraminate 9-phosphate

83778. R83298
   D-Ribulose + 1-Acyl-sn-glycerol 3-phosphate <=> 1-Acylglycerol + L-Xylulose 1-phosphate

83779. R83577
   Pyridoxine + 1-Acyl-sn-glycerol 3-phosphate <=> Pyridoxine phosphate + 1-Acylglycerol

83780. R84001
   Sphingosine + 1-Acyl-sn-glycerol 3-phosphate <=> 1-Acylglycerol + Sphingosine 1-phosphate

83781. R84024
   Sphingosine + 1-Acyl-sn-glycero-3-phosphocholine <=> 1-Acylglycerol + Sphingosyl-phosphocholine

83782. R84298
   D-Glucosamine + 1-Acyl-sn-glycerol 3-phosphate <=> D-Glucosamine 6-phosphate + 1-Acylglycerol

83783. R84498
   Deoxyguanosine + 1-Acyl-sn-glycerol 3-phosphate <=> dGMP + 1-Acylglycerol

83784. R84698
   Phosphatidylglycerol + 1-Acyl-sn-glycerol 3-phosphate <=> 1-Acylglycerol + Phosphatidylglycerophosphate

83785. R85026
   all-trans-Undecaprenyl phosphate + 1-Acyl-sn-glycerol 3-phosphate <=> 1-Acylglycerol + di-trans,poly-cis-Undecaprenyl diphosphate

83786. R85269
   5'-Phosphooligonucleotide + 1-Acylglycerol <=> 1-Acyl-sn-glycerol 3-phosphate + 5'-Phospho-DNA

83787. R85214
   5'-Phosphooligonucleotide + dAMP <=> dADP + 5'-Phospho-DNA

83788. R85215
   5'-Phosphooligonucleotide + dGDP <=> dGTP + 5'-Phospho-DNA

83789. R85216
   5'-Phosphooligonucleotide + dGMP <=> dGDP + 5'-Phospho-DNA

83790. R85217
   5'-Phosphooligonucleotide + dTDP <=> dTTP + 5'-Phospho-DNA

83791. R85218
   5'-Phosphooligonucleotide + dTMP <=> dTDP + 5'-Phospho-DNA

83792. R85220
   5'-Phosphooligonucleotide + Deoxyuridine <=> dUMP + 5'-Phospho-DNA

83793. R85221
   5'-Phosphooligonucleotide + Pyridoxamine <=> Pyridoxamine phosphate + 5'-Phospho-DNA

83794. R85223
   5'-Phosphooligonucleotide + NDP <=> Nucleoside triphosphate + 5'-Phospho-DNA

83795. R85225
   5'-Phosphooligonucleotide + Propane-1,2-diol <=> 5'-Phospho-DNA + Propane-1,2-diol 1-phosphate

83796. R85226
   5'-Phosphooligonucleotide + 2-Deoxy-D-glucose <=> 5'-Phospho-DNA + 2-Deoxy-D-glucose 6-phosphate

83797. R85227
   5'-Phosphooligonucleotide + N-Acylneuraminate <=> N-Acylneuraminate 9-phosphate + 5'-Phospho-DNA

83798. R82348
   D-Gluconic acid + N-Acylneuraminate 9-phosphate <=> 6-Phospho-D-gluconate + N-Acylneuraminate

83799. R82337
   D-Gluconic acid + D-Fructose 1,6-bisphosphate <=> 6-Phospho-D-gluconate + D-Fructose 1-phosphate

83800. R82338
   D-Gluconic acid + dAMP <=> 6-Phospho-D-gluconate + Deoxyadenosine

83801. R82340
   D-Gluconic acid + dUMP <=> 6-Phospho-D-gluconate + Deoxyuridine

83802. R82341
   D-Gluconic acid + Sedoheptulose 1,7-bisphosphate <=> 6-Phospho-D-gluconate + Sedoheptulose 1-phosphate

83803. R82342
   D-Gluconic acid + Sedoheptulose 1,7-bisphosphate <=> 6-Phospho-D-gluconate + Sedoheptulose 7-phosphate

83804. R82343
   D-Gluconic acid + Deoxyribonucleotide <=> 6-Phospho-D-gluconate + Deoxynucleoside

83805. R80382
   Nucleoside triphosphate + Deoxynucleoside <=> Deoxynucleoside triphosphate + Nucleoside

83806. R80126
   D-Ribulose 5-phosphate + Deoxynucleoside diphosphate <=> Deoxynucleoside triphosphate + Ribulose

83807. R80040
   D-Ribulose 5-phosphate + D-Ribulose <=> Ribulose + L-Xylulose 1-phosphate

83808. R80041
   D-Ribulose 5-phosphate + Pyridoxine <=> Pyridoxine phosphate + Ribulose

83809. R80043
   D-Ribulose 5-phosphate + (R)-Mevalonate <=> (R)-5-Phosphomevalonate + Ribulose

83810. R80044
   D-Ribulose 5-phosphate + alpha,alpha-Trehalose <=> alpha,alpha'-Trehalose 6-phosphate + Ribulose

83811. R80045
   D-Ribulose 5-phosphate + D-Fructose 1-phosphate <=> D-Fructose 1,6-bisphosphate + Ribulose

83812. R77315
   5'-Phosphomononucleotide + D-Fructose 1-phosphate <=> D-Fructose 1,6-bisphosphate + Nucleoside

83813. R77834
   3'-Phosphooligonucleotide + D-Fructose 1-phosphate <=> RNA + D-Fructose 1,6-bisphosphate

83814. R81252
   dCMP + D-Fructose 1-phosphate <=> D-Fructose 1,6-bisphosphate + Deoxycytidine

83815. R81416
   dCMP + D-Fructose 1,6-bisphosphate <=> dCDP + D-Fructose 1-phosphate

83816. R77879
   3'-Phosphooligonucleotide + dCMP <=> RNA + dCDP

83817. R77809
   3'-Phosphooligonucleotide + Guanosine <=> RNA + GMP

83818. R75995
   GMP + Phytic acid <=> Guanosine + 1-Diphosinositol pentakisphosphate

83819. R75997
   GMP + D-Hamamelose <=> Guanosine + D-Hamamelose 2(1)-phosphate

83820. R77351
   5'-Phosphomononucleotide + D-Hamamelose <=> Nucleoside + D-Hamamelose 2(1)-phosphate

83821. R77909
   3'-Phosphooligonucleotide + D-Hamamelose <=> RNA + D-Hamamelose 2(1)-phosphate

83822. R80075
   D-Ribulose 5-phosphate + D-Hamamelose <=> D-Hamamelose 2(1)-phosphate + Ribulose

83823. R81278
   dCMP + D-Hamamelose <=> Deoxycytidine + D-Hamamelose 2(1)-phosphate

83824. R84862
   6-Phospho-D-gluconate + D-Hamamelose <=> D-Gluconic acid + D-Hamamelose 2(1)-phosphate

83825. R82345
   D-Gluconic acid + D-Mannitol 1-phosphate <=> 6-Phospho-D-gluconate + Mannitol

83826. R82346
   D-Gluconic acid + 3'-AMP <=> Adenosine + 6-Phospho-D-gluconate

83827. R80851
   Adenosine + alpha-Maltose 1-phosphate <=> AMP + Cellobiose

83828. R78364
   Cellobiose + 6-(alpha-D-Mannosyl)-beta-D-mannosyl-R <=> beta-D-Galactoside + Panose

83829. R78692
   Cellobiose + D-Galactosyl-(1->4)-beta-D-glucosyl-R <=> beta-D-Galactoside + Galactomannan

83830. R78693
   Cellobiose + D-Galactosyl-(1->4)-beta-D-glucosyl-R <=> beta-D-Galactoside + Panose

83831. R78723
   Cellobiose + alpha-D-Mannosyl-1,3-(R1)-beta-D-mannosyl-R2 <=> beta-D-Galactoside + Galactomannan

83832. R78724
   Cellobiose + alpha-D-Mannosyl-1,3-(R1)-beta-D-mannosyl-R2 <=> beta-D-Galactoside + Panose

83833. R79092
   Ethanolamine + 6-Phospho-beta-D-galactoside <=> Ethanolamine phosphate + beta-D-Galactoside

83834. R79021
   Ethanolamine + N-Acyl-D-mannosamine 6-phosphate <=> Ethanolamine phosphate + N-Acyl-D-mannosamine

83835. R79022
   Ethanolamine + alpha,alpha'-Trehalose 6-phosphate <=> Ethanolamine phosphate + alpha,alpha-Trehalose

83836. R79024
   Ethanolamine + [Acetyl-CoA carboxylase] phosphate <=> Ethanolamine phosphate + Tropomyosin

83837. R79030
   Ethanolamine + D-Ribitol 5-phosphate <=> Ethanolamine phosphate + Xylitol

83838. R79035
   Ethanolamine + 3'-Ribonucleotide <=> Ethanolamine phosphate + Nucleoside

83839. R79036
   Ethanolamine + Reduced FMN|FMNH2| <=> Ethanolamine phosphate + Reduced riboflavin

83840. R79039
   Ethanolamine + 5-Amino-6-(5'-phospho-D-ribitylamino)uracil <=> Ethanolamine phosphate + 5-Amino-6-(1-D-ribitylamino)uracil

83841. R79041
   Ethanolamine + Dihydrostreptomycin 6,3''-bis-phosphate <=> Ethanolamine phosphate + Dihydrostreptomycin 3''-phosphate

83842. R77582
   5'-Phosphomononucleotide + Dihydrostreptomycin 6,3''-bis-phosphate <=> NDP + Dihydrostreptomycin 3''-phosphate

83843. R79107
   Ethanolamine + Dihydrostreptomycin 3''-phosphate <=> Ethanolamine phosphate + Dihydrostreptomycin

83844. R79042
   Ethanolamine + N-Acetyl-D-glucosamine 1,6-bisphosphate <=> Ethanolamine phosphate + N-Acetyl-D-glucosamine 6-phosphate

83845. R79043
   Ethanolamine + N-Acetyl-D-glucosamine 1,6-bisphosphate <=> Ethanolamine phosphate + N-Acetyl-D-glucosamine 1-phosphate

83846. R76887
   Diacylglycerol + N-Acetyl-D-glucosamine 1-phosphate <=> N-Acetyl-D-glucosamine + Phosphatidate

83847. R75880
   N-Acetyl-D-glucosamine + 1-Deoxy-D-xylulose 5-phosphate <=> N-Acetyl-D-glucosamine 6-phosphate + 1-Deoxy-D-xylulose

83848. R75881
   N-Acetyl-D-glucosamine + Clindamycin phosphate <=> N-Acetyl-D-glucosamine 6-phosphate + Clindamycin

83849. R75882
   N-Acetyl-D-glucosamine + Kanosamine 6-phosphate <=> N-Acetyl-D-glucosamine 6-phosphate + Kanosamine

83850. R75884
   N-Acetyl-D-glucosamine + D-glycero-beta-D-manno-Heptose 1,7-bisphosphate <=> N-Acetyl-D-glucosamine 6-phosphate + D-glycero-beta-D-manno-Heptose 7-phosphate

83851. R75885
   N-Acetyl-D-glucosamine + D-glycero-beta-D-manno-Heptose 1,7-bisphosphate <=> N-Acetyl-D-glucosamine 6-phosphate + D-glycero-beta-D-manno-Heptose 1-phosphate

83852. R75886
   N-Acetyl-D-glucosamine + 2-(alpha-D-Mannosyl)-3-phosphoglycerate <=> N-Acetyl-D-glucosamine 6-phosphate + 2(alpha-D-Mannosyl)-D-glycerate

83853. R75887
   N-Acetyl-D-glucosamine + 1-Phosphatidyl-1D-myo-inositol 3,5-bisphosphate <=> N-Acetyl-D-glucosamine 6-phosphate + 1-Phosphatidyl-1D-myo-inositol 3-phosphate

83854. R75889
   N-Acetyl-D-glucosamine + 1-(1-Alkenyl)-sn-glycero-3-phosphate <=> N-Acetyl-D-glucosamine 6-phosphate + 1-(1-Alkenyl)-sn-glycerol

83855. R76095
   GMP + 1-(1-Alkenyl)-sn-glycerol <=> Guanosine + 1-(1-Alkenyl)-sn-glycero-3-phosphate

83856. R76342
   GMP + 1-(1-Alkenyl)-sn-glycero-3-phosphate <=> GDP + 1-(1-Alkenyl)-sn-glycerol

83857. R76581
   Glycolate + 1-(1-Alkenyl)-sn-glycero-3-phosphate <=> 2-Phosphoglycolate + 1-(1-Alkenyl)-sn-glycerol

83858. R76915
   Diacylglycerol + 1-(1-Alkenyl)-sn-glycero-3-phosphoethanolamine <=> Phosphatidylethanolamine + 1-(1-Alkenyl)-sn-glycerol

83859. R77034
   Diacylglycerol + 1-(1-Alkenyl)-sn-glycero-3-phosphate <=> Phosphatidate + 1-(1-Alkenyl)-sn-glycerol

83860. R77247
   Hydroxypyruvate + 1-(1-Alkenyl)-sn-glycero-3-phosphate <=> 3-Phosphonooxypyruvate + 1-(1-Alkenyl)-sn-glycerol

83861. R77448
   5'-Phosphomononucleotide + 1-(1-Alkenyl)-sn-glycerol <=> Nucleoside + 1-(1-Alkenyl)-sn-glycero-3-phosphate

83862. R77697
   5'-Phosphomononucleotide + 1-(1-Alkenyl)-sn-glycero-3-phosphate <=> NDP + 1-(1-Alkenyl)-sn-glycerol

83863. R78101
   3'-Phosphooligonucleotide + 1-(1-Alkenyl)-sn-glycerol <=> 3'-Phosphopolynucleotide + 1-(1-Alkenyl)-sn-glycero-3-phosphate

83864. R78102
   3'-Phosphooligonucleotide + 1-(1-Alkenyl)-sn-glycerol <=> RNA + 1-(1-Alkenyl)-sn-glycero-3-phosphate

83865. R78888
   Cellobiose + 1-(1-Alkenyl)-sn-glycero-3-phosphate <=> Maltose 6'-phosphate + 1-(1-Alkenyl)-sn-glycerol

83866. R79162
   Ethanolamine + 1-(1-Alkenyl)-sn-glycero-3-phosphate <=> Ethanolamine phosphate + 1-(1-Alkenyl)-sn-glycerol

83867. R79459
   N-Acylsphingosine + 1-(1-Alkenyl)-sn-glycero-3-phosphocholine <=> Sphingomyelin + 1-(1-Alkenyl)-sn-glycerol

83868. R79464
   N-Acylsphingosine + 1-(1-Alkenyl)-sn-glycero-3-phosphoethanolamine <=> Ceramide phosphoethanolamine + 1-(1-Alkenyl)-sn-glycerol

83869. R79576
   N-Acylsphingosine + 1-(1-Alkenyl)-sn-glycero-3-phosphate <=> Ceramide 1-phosphate + 1-(1-Alkenyl)-sn-glycerol

83870. R79773
   3-Phospho-D-glycerate + 1-(1-Alkenyl)-sn-glycerol <=> D-Glycerate + 1-(1-Alkenyl)-sn-glycero-3-phosphate

83871. R80170
   D-Ribulose 5-phosphate + 1-(1-Alkenyl)-sn-glycerol <=> Ribulose + 1-(1-Alkenyl)-sn-glycero-3-phosphate

83872. R80839
   dADP + 1-(1-Alkenyl)-sn-glycero-3-phosphate <=> dATP + 1-(1-Alkenyl)-sn-glycerol

83873. R81183
   Thymidine + 1-(1-Alkenyl)-sn-glycero-3-phosphate <=> dTMP + 1-(1-Alkenyl)-sn-glycerol

83874. R81372
   dCMP + 1-(1-Alkenyl)-sn-glycerol <=> Deoxycytidine + 1-(1-Alkenyl)-sn-glycero-3-phosphate

83875. R81605
   dCMP + 1-(1-Alkenyl)-sn-glycero-3-phosphate <=> dCDP + 1-(1-Alkenyl)-sn-glycerol

83876. R81816
   L-Sorbose + 1-(1-Alkenyl)-sn-glycero-3-phosphate <=> Fructose 1-phosphate(pyranose) + 1-(1-Alkenyl)-sn-glycerol

83877. R82027
   Pyridoxal + 1-(1-Alkenyl)-sn-glycero-3-phosphate <=> Pyridoxal phosphate + 1-(1-Alkenyl)-sn-glycerol